Microbial metabolism in diverse environments - Parolsenella catena
KEGG pathway pcat01120
Organism: Parolsenella catena (Prokaryotes > Bacteria > Actinomycetota > Parolsenella)
Genes are placed on KEGG's reference pathway by orthology. The organism may not use every step.
Class: Pathway map

Pentose phosphate pathway, non-oxidative phase, fructose-6P => ribose-5P (module M00007, complete in this genome)
1) D-Fructose 6-phosphate + D-Glyceraldehyde 3-phosphate <=> D-Erythrose 4-phosphate + D-Xylulose 5-phosphate (R01067, EC 2.2.1.1). Catalysed by transketolase: pdhB (Pcatena_15050), tktA (Pcatena_15060).
2) D-Erythrose 4-phosphate + D-Fructose 6-phosphate <=> Sedoheptulose 7-phosphate + D-Glyceraldehyde 3-phosphate. Sedoheptulose 7-phosphate + D-Glyceraldehyde 3-phosphate <=> D-Erythrose 4-phosphate + D-Fructose 6-phosphate (R08575, EC 2.2.1.2). Catalysed by transaldolase: talA_2 (Pcatena_15030).
3) Sedoheptulose 7-phosphate + D-Glyceraldehyde 3-phosphate <=> D-Ribose 5-phosphate + D-Xylulose 5-phosphate (R01641, EC 2.2.1.1). Catalysed by transketolase: pdhB, tktA.
4) D-Xylulose 5-phosphate <=> D-Ribulose 5-phosphate. D-Ribulose 5-phosphate <=> D-Xylulose 5-phosphate (R01529, EC 5.1.3.1). Catalysed by ribulose-phosphate 3-epimerase: rpe_1 (Pcatena_00460), rpe_2 (Pcatena_08010).
5) D-Ribulose 5-phosphate <=> D-Ribose 5-phosphate. D-Ribose 5-phosphate <=> D-Ribulose 5-phosphate (R01056, EC 5.3.1.6). Catalysed by ribose 5-phosphate isomerase B: lacA (Pcatena_15250).

Phosphate acetyltransferase-acetate kinase pathway, acetyl-CoA => acetate (module M00579, complete in this genome)
1) Acetyl-CoA <=> Acetyl phosphate. Acetyl-CoA + Orthophosphate <=> CoA + Acetyl phosphate (R00230, EC 2.3.1.8). Catalysed by phosphate acetyltransferase: eutD (Pcatena_07000).
2) Acetyl phosphate <=> Acetate. ATP + Acetate <=> ADP + Acetyl phosphate (R00315, EC 2.7.2.1). Catalysed by acetate kinase: ackA (Pcatena_06910).

Reductive pentose phosphate cycle (Calvin cycle) (module M00165, partly present)
1) CO2 + D-Ribulose 1,5-bisphosphate <=> 3-Phospho-D-glycerate. Reaction R00024. No gene is listed for this step.
2) 3-Phospho-D-glycerate <=> 3-Phospho-D-glyceroyl phosphate. ATP + 3-Phospho-D-glycerate <=> ADP + 3-Phospho-D-glyceroyl phosphate (R01512, EC 2.7.2.3). Catalysed by phosphoglycerate kinase: pgk (Pcatena_04080).
3) 3-Phospho-D-glyceroyl phosphate <=> D-Glyceraldehyde 3-phosphate. D-Glyceraldehyde 3-phosphate + Orthophosphate + NAD+ <=> 3-Phospho-D-glyceroyl phosphate + NADH + H+ (R01061, EC 1.2.1.12). Catalysed by glyceraldehyde 3-phosphate dehydrogenase (phosphorylating): gapA (Pcatena_04070).
4) D-Glyceraldehyde 3-phosphate <=> Glycerone phosphate (R01015, EC 5.3.1.1). Catalysed by triosephosphate isomerase (TIM): tpiA_1 (Pcatena_02020), tpiA_2 (Pcatena_04090).
5) D-Glyceraldehyde 3-phosphate + Glycerone phosphate <=> D-Fructose 1,6-bisphosphate. D-Fructose 1,6-bisphosphate <=> Glycerone phosphate + D-Glyceraldehyde 3-phosphate (R01068, EC 4.1.2.13). Catalysed by fructose-bisphosphate aldolase, class II: fba_1 (Pcatena_02040), fba_2 (Pcatena_10340).
6) D-Fructose 1,6-bisphosphate <=> D-Fructose 6-phosphate. D-Fructose 1,6-bisphosphate + H2O <=> D-Fructose 6-phosphate + Orthophosphate (R00762, EC 3.1.3.11). Catalysed by fructose-1,6-bisphosphatase III: fbp_2 (Pcatena_07050).
7) D-Fructose 6-phosphate + D-Glyceraldehyde 3-phosphate <=> D-Erythrose 4-phosphate + D-Xylulose 5-phosphate. Reaction R01067 (pdhB, tktA), as in step 1 of module M00007.
8) D-Erythrose 4-phosphate + Glycerone phosphate <=> Sedoheptulose 1,7-bisphosphate. Sedoheptulose 1,7-bisphosphate <=> Glycerone phosphate + D-Erythrose 4-phosphate (R01829, EC 4.1.2.13). Catalysed by fructose-bisphosphate aldolase, class II: fba_1, fba_2.
9) From the product of step 7: D-Erythrose 4-phosphate + D-Fructose 6-phosphate <=> Sedoheptulose 7-phosphate + D-Glyceraldehyde 3-phosphate. Reaction R08575 (talA_2), as in step 2 of module M00007.
10) From the product of step 8: Sedoheptulose 1,7-bisphosphate <=> Sedoheptulose 7-phosphate. Reaction R01845. No gene is listed for this step.
11) Sedoheptulose 7-phosphate + D-Glyceraldehyde 3-phosphate <=> D-Ribose 5-phosphate + D-Xylulose 5-phosphate. Reaction R01641 (pdhB, tktA), as in step 3 of module M00007.
12) D-Ribose 5-phosphate <=> D-Ribulose 5-phosphate. Reaction R01056 (lacA), as in step 5 of module M00007.
13) From the product of step 11: D-Xylulose 5-phosphate <=> D-Ribulose 5-phosphate. Reaction R01529 (rpe_1, rpe_2), as in step 4 of module M00007.
14) D-Ribulose 5-phosphate <=> D-Ribulose 1,5-bisphosphate. Reaction R01523. No gene is listed for this step.

Pentose phosphate pathway (Pentose phosphate cycle) (module M00004, partly present)
1) beta-D-Glucose 6-phosphate <=> D-Glucono-1,5-lactone 6-phosphate. Reaction R02736 or R10907. No gene is listed for this step.
2) D-Glucono-1,5-lactone 6-phosphate <=> 6-Phospho-D-gluconate. Reaction R02035. No gene is listed for this step.
3) 6-Phospho-D-gluconate <=> D-Ribulose 5-phosphate. Reaction R01528 or R10221. No gene is listed for this step.
4) D-Ribulose 5-phosphate <=> D-Xylulose 5-phosphate. Reaction R01529 (rpe_1, rpe_2), as in step 4 of module M00007.
5) From the product of step 3: D-Ribulose 5-phosphate <=> D-Ribose 5-phosphate. Reaction R01056 (lacA), as in step 5 of module M00007.
6) D-Ribose 5-phosphate + D-Xylulose 5-phosphate <=> Sedoheptulose 7-phosphate + D-Glyceraldehyde 3-phosphate. Reaction R01641 (pdhB, tktA), as in step 3 of module M00007.
7) Sedoheptulose 7-phosphate + D-Glyceraldehyde 3-phosphate <=> D-Erythrose 4-phosphate + D-Fructose 6-phosphate. Reaction R08575 (talA_2), as in step 2 of module M00007.
8) D-Erythrose 4-phosphate + D-Xylulose 5-phosphate <=> D-Fructose 6-phosphate + D-Glyceraldehyde 3-phosphate. Reaction R01067 (pdhB, tktA), as in step 1 of module M00007.
9) D-Fructose 6-phosphate <=> alpha-D-Glucose 6-phosphate. alpha-D-Glucose 6-phosphate <=> D-Fructose 6-phosphate (R13199, EC 5.3.1.9). Catalysed by glucose-6-phosphate isomerase: pgi_1 (Pcatena_01200), pgi_2 (Pcatena_02000).
10) alpha-D-Glucose 6-phosphate <=> beta-D-Glucose 6-phosphate (R02739, EC 5.3.1.9). Catalysed by glucose-6-phosphate isomerase: pgi_1, pgi_2.

C4-dicarboxylic acid cycle, phosphoenolpyruvate carboxykinase type (module M00170, partly present)
1) Phosphoenolpyruvate <=> Oxaloacetate. Orthophosphate + Oxaloacetate <=> H2O + Phosphoenolpyruvate + CO2 (R00345, EC 4.1.1.31). Catalysed by phosphoenolpyruvate carboxylase: ppc (Pcatena_10600).
2) Oxaloacetate <=> L-Aspartate. Reaction R00355. No gene is listed for this step.
3) L-Aspartate <=> Oxaloacetate. Reaction R00355. No gene is listed for this step.
4) Oxaloacetate <=> Phosphoenolpyruvate. ATP + Oxaloacetate <=> ADP + Phosphoenolpyruvate + CO2 (R00341, EC 4.1.1.49). Catalysed by phosphoenolpyruvate carboxykinase (ATP): pckA (Pcatena_06990).

Further reactions
* Acetaldehyde <=> Acetyl-CoA. Acetaldehyde + CoA + NAD+ <=> Acetyl-CoA + NADH + H+ (R00228, EC 1.2.1.10). Catalysed by acetaldehyde dehydrogenase / alcohol dehydrogenase: adhE (Pcatena_06180).
* Acetyl-CoA <=> Pyruvate. 2 Reduced ferredoxin + Acetyl-CoA + CO2 + 2 H+ <=> 2 Oxidized ferredoxin + Pyruvate + CoA (R01196, EC 1.2.7.1). Catalysed by pyruvate-ferredoxin/flavodoxin oxidoreductase: porABG (Pcatena_01120).
* Acetyl-CoA <=> Pyruvate. Pyruvate + CoA + Oxidized flavodoxin <=> Acetyl-CoA + CO2 + Reduced flavodoxin (R10866, EC 1.2.8.1). Catalysed by pyruvate-ferredoxin/flavodoxin oxidoreductase: porABG.
* Pyruvate <=> Phosphoenolpyruvate. ATP + Pyruvate + Orthophosphate <=> AMP + Phosphoenolpyruvate + Diphosphate (R00206, EC 2.7.9.1). Catalysed by pyruvate, orthophosphate dikinase: ppdK (Pcatena_11820).
* Isocitrate <=> cis-Aconitate. Isocitrate <=> cis-Aconitate + H2O (R01900, EC 4.2.1.3). Catalysed by aconitate hydratase A / 2-methylisocitrate dehydratase: acnA (Pcatena_08640).
* cis-Aconitate <=> Citrate. Citrate <=> cis-Aconitate + H2O (R01325, EC 4.2.1.3). Catalysed by aconitate hydratase A / 2-methylisocitrate dehydratase: acnA.
* Oxaloacetate + Acetyl-CoA <=> Citrate. Citrate + CoA <=> Acetyl-CoA + H2O + Oxaloacetate (R00351, EC 2.3.3.5). Catalysed by 2-methylcitrate synthase: gltA (Pcatena_03170).
* 2-Oxoglutarate <=> L-Glutamate. L-Glutamate + NADP+ + H2O <=> 2-Oxoglutarate + Ammonia + NADPH + H+ (R00248, EC 1.4.1.13, 1.4.1.4). Catalysed by glutamate dehydrogenase (NADP+): gdhA (Pcatena_10990); glutamate synthase (NADPH) large chain: gltB (Pcatena_10480); glutamate synthase (NADPH) small chain: gltD_1 (Pcatena_02660), gltD_2 (Pcatena_10470).
* 2-Phospho-D-glycerate <=> Phosphoenolpyruvate. 2-Phospho-D-glycerate <=> Phosphoenolpyruvate + H2O (R00658, EC 4.2.1.11). Catalysed by enolase 1/2/3: eno (Pcatena_04950).
* (3S)-3-Hydroxyadipyl-CoA <=> 3-Oxoadipyl-CoA. (3S)-3-Hydroxyadipyl-CoA + NAD+ <=> 3-Oxoadipyl-CoA + NADH + H+ (R06941, EC 1.1.1.157). Catalysed by 3-hydroxybutyryl-CoA dehydrogenase: mmgB (Pcatena_03730).
* Formate + Tetrahydrofolate <=> 10-Formyltetrahydrofolate. Tetrahydrofolate + Formate + ATP <=> ADP + Orthophosphate + 10-Formyltetrahydrofolate (R00943, EC 6.3.4.3). Catalysed by formate--tetrahydrofolate ligase: fhs (Pcatena_06080).
* 10-Formyltetrahydrofolate <=> 5,10-Methenyltetrahydrofolate. 5,10-Methenyltetrahydrofolate + H2O <=> 10-Formyltetrahydrofolate + H+ (R01655, EC 3.5.4.9). Catalysed by methylenetetrahydrofolate dehydrogenase (NADP+) / methenyltetrahydrofolate cyclohydrolase: folD (Pcatena_06100).
* 5,10-Methenyltetrahydrofolate <=> 5,10-Methylenetetrahydrofolate. 5,10-Methylenetetrahydrofolate + NADP+ <=> 5,10-Methenyltetrahydrofolate + NADPH (R01220, EC 1.5.1.5). Catalysed by methylenetetrahydrofolate dehydrogenase (NADP+) / methenyltetrahydrofolate cyclohydrolase: folD.
* L-Aspartate <=> 4-Phospho-L-aspartate. ATP + L-Aspartate <=> ADP + 4-Phospho-L-aspartate (R00480, EC 2.7.2.4). Catalysed by aspartate kinase: lysC (Pcatena_11080).
* 4-Phospho-L-aspartate <=> L-Aspartate 4-semialdehyde. L-Aspartate 4-semialdehyde + Orthophosphate + NADP+ <=> 4-Phospho-L-aspartate + NADPH + H+ (R02291, EC 1.2.1.11). Catalysed by aspartate-semialdehyde dehydrogenase: asd (Pcatena_11070).
* Ascorbate <=> L-Ascorbate 6-phosphate. Protein N(pi)-phospho-L-histidine + Ascorbate <=> Protein histidine + L-Ascorbate 6-phosphate (R07671, EC 2.7.1.194). Catalysed by ascorbate PTS system EIIA or EIIAB component: Pcatena_00600; ascorbate PTS system EIIB component: Pcatena_00620, Pcatena_12510; ascorbate PTS system EIIC component: ulaA (Pcatena_00610).
* D-Altronate <=> 2-Dehydro-3-deoxy-D-gluconate. D-Altronate <=> 2-Dehydro-3-deoxy-D-gluconate + H2O (R01540, EC 4.2.1.7). Catalysed by altronate dehydratase small subunit: Pcatena_12330; altronate dehydratase large subunit: uxaA_1 (Pcatena_05870), uxaA_2 (Pcatena_12320).
* 2-Dehydro-3-deoxy-6-phospho-D-gluconate <=> Pyruvate + D-Glyceraldehyde 3-phosphate. 2-Dehydro-3-deoxy-6-phospho-D-gluconate <=> D-Glyceraldehyde 3-phosphate + Pyruvate (R05605, EC 4.1.2.14). Catalysed by 2-dehydro-3-deoxyphosphogluconate aldolase / (4S)-4-hydroxy-2-oxoglutarate aldolase: eda (Pcatena_12380).
* D-Fructose 6-phosphate <=> D-Fructose 1,6-bisphosphate. ATP + D-Fructose 6-phosphate <=> ADP + D-Fructose 1,6-bisphosphate (R00756, EC 2.7.1.11). Catalysed by ATP-dependent phosphofructokinase / diphosphate-dependent phosphofructokinase: pfkA_1 (Pcatena_02030), pfkA_2 (Pcatena_03820).
* (Z)-But-2-ene-1,2,3-tricarboxylate <=> (2S,3R)-3-Hydroxybutane-1,2,3-tricarboxylate. (2S,3R)-3-Hydroxybutane-1,2,3-tricarboxylate <=> (Z)-But-2-ene-1,2,3-tricarboxylate + H2O (R04425, EC 4.2.1.99). Catalysed by aconitate hydratase A / 2-methylisocitrate dehydratase: acnA.
* Acetaldehyde <=> Acetate. Acetaldehyde + NAD+ + H2O <=> Acetate + NADH + H+ (R00710, EC 1.2.1.3). Catalysed by aldehyde dehydrogenase (NAD+): aldA (Pcatena_13950).
* Ethylene glycol <=> Glycolaldehyde. Ethylene glycol + NAD+ <=> Glycolaldehyde + NADH + H+ (R01781, EC 1.1.1.77). Catalysed by lactaldehyde reductase: dhaT_1 (Pcatena_12500).
* Pyruvate <=> Phosphoenolpyruvate. ATP + Pyruvate <=> ADP + Phosphoenolpyruvate (R00200, EC 2.7.1.40). Catalysed by pyruvate kinase: pykF (Pcatena_12700).
* Pyruvate <=> Acetyl-CoA. Acetyl-CoA + Formate <=> CoA + Pyruvate (R00212, EC 2.3.1.54). Catalysed by formate C-acetyltransferase: pflD_2 (Pcatena_14030).
* (S)-3-Hydroxybutanoyl-CoA <=> Acetoacetyl-CoA. (S)-3-Hydroxybutanoyl-CoA + NADP+ <=> Acetoacetyl-CoA + NADPH + H+ (R01976, EC 1.1.1.157). Catalysed by 3-hydroxybutyryl-CoA dehydrogenase: mmgB.
* L-Glutamate <=> L-Glutamine. 2 L-Glutamate + NADP+ <=> L-Glutamine + 2-Oxoglutarate + NADPH + H+ (R00114, EC 1.4.1.13). Catalysed by glutamate synthase (NADPH) large chain: gltB; glutamate synthase (NADPH) small chain: gltD_1, gltD_2.
* L-Glutamate <=> L-Glutamyl-tRNA(Glu). tRNA(Glu) + L-Glutamate + ATP <=> L-Glutamyl-tRNA(Glu) + Diphosphate + AMP (R05578, EC 6.1.1.17). Catalysed by glutamyl-tRNA synthetase: gltX2 (Pcatena_01010).
* Isocitrate <=> 2-Oxoglutarate. Isocitrate + NAD+ <=> 2-Oxoglutarate + CO2 + NADH + H+ (R00709, EC 1.1.1.41). Catalysed by isocitrate dehydrogenase (NAD+): leuB_2 (Pcatena_11550).
* 3-Phospho-D-glycerate <=> 3-Phosphonooxypyruvate. 3-Phospho-D-glycerate + NAD+ <=> 3-Phosphonooxypyruvate + NADH + H+ (R01513, EC 1.1.1.95). Catalysed by D-3-phosphoglycerate dehydrogenase / 2-oxoglutarate reductase: serA (Pcatena_09980).
* D-Fructose 6-phosphate <=> D-Erythrose 4-phosphate. D-Fructose 6-phosphate + Orthophosphate <=> Acetyl phosphate + D-Erythrose 4-phosphate + H2O (R00761, EC 4.1.2.22). Catalysed by xylulose-5-phosphate/fructose-6-phosphate phosphoketolase: xpk (Pcatena_03000).
* D-Fructose 6-phosphate <=> D-Fructose 1,6-bisphosphate. Diphosphate + D-Fructose 6-phosphate <=> Orthophosphate + D-Fructose 1,6-bisphosphate (R00764, EC 2.7.1.90). Catalysed by ATP-dependent phosphofructokinase / diphosphate-dependent phosphofructokinase: pfkA_1, pfkA_2.
* D-Ribose 5-phosphate <=> 5-Phospho-alpha-D-ribose 1-diphosphate. ATP + D-Ribose 5-phosphate <=> AMP + 5-Phospho-alpha-D-ribose 1-diphosphate (R01049, EC 2.7.6.1). Catalysed by ribose-phosphate pyrophosphokinase: prsA (Pcatena_02700).
* L-Serine <=> O-Acetyl-L-serine. L-Serine + Acetyl-CoA <=> O-Acetyl-L-serine + CoA (R00586, EC 2.3.1.30). Catalysed by serine O-acetyltransferase: cysE (Pcatena_01680).
* Hydrogen sulfide + O-Acetyl-L-serine <=> Acetate + L-Cysteine. O-Acetyl-L-serine + Hydrogen sulfide <=> L-Cysteine + Acetate (R00897, EC 2.5.1.47). Catalysed by cysteine synthase: cysK (Pcatena_03200).
* 2-Phospho-D-glycerate <=> 3-Phospho-D-glycerate (R01518, EC 5.4.2.11, 5.4.2.12). Catalysed by 2,3-bisphosphoglycerate-dependent phosphoglycerate mutase: gpmA_1 (Pcatena_03480); 2,3-bisphosphoglycerate-independent phosphoglycerate mutase: gpmI (Pcatena_04100).
* alpha-D-Glucose 6-phosphate <=> beta-D-Fructose 6-phosphate (R02740, EC 5.3.1.9). Catalysed by glucose-6-phosphate isomerase: pgi_1, pgi_2.
* L-Aspartate 4-semialdehyde <=> (2S,4S)-4-Hydroxy-2,3,4,5-tetrahydrodipicolinate. L-Aspartate 4-semialdehyde + Pyruvate <=> (2S,4S)-4-Hydroxy-2,3,4,5-tetrahydrodipicolinate + H2O (R10147, EC 4.3.3.7). Catalysed by 4-hydroxy-tetrahydrodipicolinate synthase: dapA_1 (Pcatena_00870).
* Xanthine <=> Urate. Xanthine + NAD+ + H2O <=> Urate + NADH + H+ (R02103, EC 1.17.1.4). Catalysed by xanthine dehydrogenase molybdenum-binding subunit: pucD_1 (Pcatena_09840); xanthine dehydrogenase FAD-binding subunit: Pcatena_09830; xanthine dehydrogenase iron-sulfur-binding subunit: Pcatena_09820.
* Ammonia <=> L-Glutamine. ATP + L-Glutamate + Ammonia <=> ADP + Orthophosphate + L-Glutamine (R00253, EC 6.3.1.2). Catalysed by glutamine synthetase: glnA (Pcatena_03500), Pcatena_05730.
* 3'-Phosphoadenylyl sulfate <=> Adenylyl sulfate. 3'-Phosphoadenylyl sulfate + H2O <=> Adenylyl sulfate + Orthophosphate (R00508, EC 3.1.3.7). Catalysed by bifunctional oligoribonuclease and PAP phosphatase NrnA: nrnA (Pcatena_07180).
* Carbamoyl phosphate <=> Ammonia + CO2. ATP + Ammonia + HCO3- <=> ADP + Carbamoyl phosphate + H2O (R00150, EC 2.7.2.2). Catalysed by carbamate kinase: arcC (Pcatena_09760).
* D-Glucose 1-phosphate <=> UDP-glucose. UTP + D-Glucose 1-phosphate <=> Diphosphate + UDP-glucose (R00289, EC 2.7.7.9). Catalysed by UTP--glucose-1-phosphate uridylyltransferase: galU (Pcatena_15110).
* O-Phospho-L-serine <=> L-Serine. O-Phospho-L-serine + H2O <=> L-Serine + Orthophosphate (R00582, EC 3.1.3.3). Catalysed by phosphoserine phosphatase: Pcatena_05720.
* (R)-Lactate <=> Pyruvate. (R)-Lactate + NAD+ <=> Pyruvate + NADH + H+ (R00704, EC 1.1.1.28). Catalysed by D-lactate dehydrogenase: ldhD_2 (Pcatena_12690).
* Ethanol <=> Acetaldehyde. Ethanol + NAD+ <=> Acetaldehyde + NADH + H+ (R00754, EC 1.1.1.1). Catalysed by acetaldehyde dehydrogenase / alcohol dehydrogenase: adhE.
* D-Fructose 1-phosphate <=> Glycerone phosphate. D-Fructose 1-phosphate <=> Glycerone phosphate + D-Glyceraldehyde (R02568, EC 4.1.2.13). Catalysed by fructose-bisphosphate aldolase, class II: fba_1, fba_2.
* alpha-D-Glucose <=> beta-D-Glucose (R01602, EC 5.1.3.3). Catalysed by aldose 1-epimerase: galM_1 (Pcatena_02390).
* beta-D-Glucose <=> beta-D-Glucose 6-phosphate. ATP + beta-D-Glucose <=> ADP + beta-D-Glucose 6-phosphate (R01600, EC 2.7.1.2). Catalysed by glucokinase: glk (Pcatena_01400).
* alpha-D-Glucose <=> alpha-D-Glucose 6-phosphate. ATP + alpha-D-Glucose <=> ADP + alpha-D-Glucose 6-phosphate (R01786, EC 2.7.1.2). Catalysed by glucokinase: glk.
* D-Glucose 1-phosphate <=> alpha-D-Glucose 6-phosphate (R00959, EC 5.4.2.2). Catalysed by phosphoglucomutase: pgm (Pcatena_12470).
* Butanal <=> Butanoyl-CoA. Butanal + CoA + NAD+ <=> Butanoyl-CoA + NADH + H+ (R01172, EC 1.2.1.10). Catalysed by acetaldehyde dehydrogenase / alcohol dehydrogenase: adhE.
* Benzoyl phosphate <=> Benzoate. Benzoyl phosphate + H2O <=> Benzoate + Orthophosphate (R01421, EC 3.6.1.7). Catalysed by acylphosphatase: Pcatena_10370.
* L-Homoserine <=> O-Phospho-L-homoserine. ATP + L-Homoserine <=> ADP + O-Phospho-L-homoserine (R01771, EC 2.7.1.39). Catalysed by homoserine kinase: thrB (Pcatena_11100).
* O-Phospho-L-homoserine <=> L-Threonine. O-Phospho-L-homoserine + H2O <=> L-Threonine + Orthophosphate (R01466, EC 4.2.3.1). Catalysed by threonine synthase: thrC (Pcatena_11090).
* L-Threonine <=> Glycine. L-Threonine <=> Glycine + Acetaldehyde (R00751, EC 4.1.2.48). Catalysed by threonine aldolase: tal (Pcatena_10660).
* L-Homoserine <=> L-Aspartate 4-semialdehyde. L-Homoserine + NAD+ <=> L-Aspartate 4-semialdehyde + NADH + H+ (R01773, EC 1.1.1.3). Catalysed by homoserine dehydrogenase: thrA (Pcatena_13620).
* L-Homoserine <=> L-Aspartate 4-semialdehyde. L-Homoserine + NADP+ <=> L-Aspartate 4-semialdehyde + NADPH + H+ (R01775, EC 1.1.1.3). Catalysed by homoserine dehydrogenase: thrA.
* L-Homoserine <=> O-Succinyl-L-homoserine. Succinyl-CoA + L-Homoserine <=> CoA + O-Succinyl-L-homoserine (R01777, EC 2.3.1.46). Catalysed by homoserine O-succinyltransferase/O-acetyltransferase: metA (Pcatena_00800).
* (S)-Lactate <=> Pyruvate. (S)-Lactate + NAD+ <=> Pyruvate + NADH + H+ (R00703, EC 1.1.1.27). Catalysed by L-lactate dehydrogenase: ldh (Pcatena_00310).
* N-Succinyl-LL-2,6-diaminoheptanedioate <=> LL-2,6-Diaminoheptanedioate. N-Succinyl-LL-2,6-diaminoheptanedioate + H2O <=> Succinate + LL-2,6-Diaminoheptanedioate (R02734, EC 3.5.1.18). Catalysed by succinyl-diaminopimelate desuccinylase: argE_1 (Pcatena_05050), pepV (Pcatena_10030), argE_2 (Pcatena_12780).
* meso-2,6-Diaminoheptanedioate <=> L-Lysine. meso-2,6-Diaminoheptanedioate <=> L-Lysine + CO2 (R00451, EC 4.1.1.20). Catalysed by diaminopimelate decarboxylase: lysA (Pcatena_00860).
* D-Fructose <=> D-Fructose 1-phosphate. Protein N(pi)-phospho-L-histidine + D-Fructose <=> Protein histidine + D-Fructose 1-phosphate (R03232, EC 2.7.1.202). Catalysed by fructose PTS system EIIA component: pts31A_1 (Pcatena_04820), pts31A_2 (Pcatena_11050); fructose PTS system EIIBC or EIIC component: fruA (Pcatena_04040), Pcatena_04830.
* D-Allose 6-phosphate <=> D-Allulose 6-phosphate (R09030, EC 5.3.1.6). Catalysed by ribose 5-phosphate isomerase B: lacA.
* O-Phospho-L-serine <=> 3-Phosphonooxypyruvate. O-Phospho-L-serine + 2-Oxoglutarate <=> 3-Phosphonooxypyruvate + L-Glutamate (R04173, EC 2.6.1.52). Catalysed by phosphoserine aminotransferase: serC (Pcatena_09970).
* 2,3,4,5-Tetrahydrodipicolinate <=> (2S,4S)-4-Hydroxy-2,3,4,5-tetrahydrodipicolinate. 2,3,4,5-Tetrahydrodipicolinate + NAD+ + H2O <=> (2S,4S)-4-Hydroxy-2,3,4,5-tetrahydrodipicolinate + NADH + H+ (R04198, EC 1.17.1.8). Catalysed by 4-hydroxy-tetrahydrodipicolinate reductase: dapB (Pcatena_00880).
* 2,3,4,5-Tetrahydrodipicolinate <=> (2S,4S)-4-Hydroxy-2,3,4,5-tetrahydrodipicolinate. 2,3,4,5-Tetrahydrodipicolinate + NADP+ + H2O <=> (2S,4S)-4-Hydroxy-2,3,4,5-tetrahydrodipicolinate + NADPH + H+ (R04199, EC 1.17.1.8). Catalysed by 4-hydroxy-tetrahydrodipicolinate reductase: dapB.
* N-Succinyl-LL-2,6-diaminoheptanedioate <=> N-Succinyl-2-L-amino-6-oxoheptanedioate. N-Succinyl-LL-2,6-diaminoheptanedioate + 2-Oxoglutarate <=> N-Succinyl-2-L-amino-6-oxoheptanedioate + L-Glutamate (R04475, EC 2.6.1.17). Catalysed by acetylornithine/N-succinyldiaminopimelate aminotransferase: argD (Pcatena_02360).
* Chloroacetaldehyde <=> Chloroacetic acid. Chloroacetaldehyde + NAD+ + H2O <=> Chloroacetic acid + NADH + H+ (R05286, EC 1.2.1.3). Catalysed by aldehyde dehydrogenase (NAD+): aldA.
* trans-3-Chloro-2-propene-1-ol <=> trans-3-Chloroallyl aldehyde. trans-3-Chloro-2-propene-1-ol + NAD+ <=> trans-3-Chloroallyl aldehyde + NADH + H+ (R05233, EC 1.1.1.1). Catalysed by acetaldehyde dehydrogenase / alcohol dehydrogenase: adhE.
* trans-3-Chloroallyl aldehyde <=> trans-3-Chloroacrylic acid. trans-3-Chloroallyl aldehyde + H2O <=> trans-3-Chloroacrylic acid + 2 H+ (R05237, EC 1.2.1.3). Catalysed by aldehyde dehydrogenase (NAD+): aldA.
* cis-3-Chloro-2-propene-1-ol <=> cis-3-Chloroallyl aldehyde. cis-3-Chloro-2-propene-1-ol + NAD+ <=> cis-3-Chloroallyl aldehyde + NADH + H+ (R05234, EC 1.1.1.1). Catalysed by acetaldehyde dehydrogenase / alcohol dehydrogenase: adhE.
* cis-3-Chloroallyl aldehyde <=> cis-3-Chloroacrylic acid. cis-3-Chloroallyl aldehyde + H2O <=> cis-3-Chloroacrylic acid + 2 H+ (R05238, EC 1.2.1.3). Catalysed by aldehyde dehydrogenase (NAD+): aldA.
* Phenylpropanoate <=> trans-Cinnamate. Phenylpropanoate + NAD+ <=> trans-Cinnamate + NADH + H+ (R02252, EC 1.3.1.31). Catalysed by 2-enoate reductase: Pcatena_06780.
* 1-Hydroxymethylnaphthalene <=> 1-Naphthaldehyde. 1-Hydroxymethylnaphthalene + NAD+ <=> 1-Naphthaldehyde + NADH + H+ (R06917, EC 1.1.1.1). Catalysed by acetaldehyde dehydrogenase / alcohol dehydrogenase: adhE.
* (2-Naphthyl)methanol <=> 2-Naphthaldehyde. (2-Naphthyl)methanol + NAD+ <=> 2-Naphthaldehyde + NADH + H+ (R06927, EC 1.1.1.1). Catalysed by acetaldehyde dehydrogenase / alcohol dehydrogenase: adhE.
* scyllo-Inositol <=> 2,4,6/3,5-Pentahydroxycyclohexanone. scyllo-Inositol + NADP+ <=> 2,4,6/3,5-Pentahydroxycyclohexanone + NADPH + H+ (R09954, EC 1.1.1.-). Catalysed by scyllo-inositol 2-dehydrogenase (NADP+): yulF_2 (Pcatena_10690).
* beta-L-Fucopyranose <=> L-Fucono-1,5-lactone. beta-L-Fucopyranose + NADP+ <=> L-Fucono-1,5-lactone + NADPH + H+ (R13105, EC 1.1.1.435). Catalysed by L-fucose dehydrogenase: Pcatena_05880.

Other genes on the map
* Pcatena_05910: putative fucose transport protein [K02431; EC 5.1.3.29]
* Pcatena_12960: putative fucose transport protein [K02431; EC 5.1.3.29]

Modules complete in this genome
* Pentose phosphate pathway, non-oxidative phase, fructose-6P => ribose-5P (M00007)
* Phosphate acetyltransferase-acetate kinase pathway, acetyl-CoA => acetate (M00579)

Related pathways
* Glycolysis / Gluconeogenesis; Citrate cycle (TCA cycle); Pentose phosphate pathway; Fructose and mannose metabolism; Ascorbate and aldarate metabolism; Purine metabolism; Glycine, serine and threonine metabolism; Lysine biosynthesis; Lysine degradation; Tyrosine metabolism; Phenylalanine metabolism; Inositol phosphate metabolism; Pyruvate metabolism; Chloroalkane and chloroalkene degradation; Naphthalene degradation; Glyoxylate and dicarboxylate metabolism; Methane metabolism; Carbon fixation by Calvin cycle; Other carbon fixation pathways; Vitamin B6 metabolism; Nicotinate and nicotinamide metabolism; Nitrogen metabolism; Sulfur metabolism
